1496.5985.PATRIC.KEGGprot.bhi (csbl/cdifficile_diet_interactions): fatty acid beta-oxidation II (peroxisome)
Organism: an organism or community that the file does not name
3 reactions and 6 genes.
The model file names no subsystems; reactions are grouped by the subsystem or pathway that their identifiers have in BiGG, VMH, KEGG or MetaCyc, so a group may be only a fragment of its pathway.
The model names genes by KEGG entries, such as ctc:CTC_01387. These are probably homologs, not this organism's own genes.

reaction | equation | compartment | EC | gene rule | PMID
rxn35693_c: Acyl-Coa Oxidase | Hexanoyl-CoA + O2 → H2O2 + (2E)-Hexenoyl-CoA | cytosol | 1.3.3.6 | ctc:CTC_01387 or fnu:FN1424 or psyt:DSAG12_01122 or acac:EYQ97_00785 or nth:Nther_1881 or cdf:CD630_10540 | -
rxn35692_c: Acyl-Coa Oxidase | Myristoyl-CoA + O2 → (2E)-Tetradecenoyl-CoA + H2O2 | cytosol | 1.3.3.6 | psyt:DSAG12_01122 | -
rxn35691_c: Acyl-Coa Oxidase | O2 + Palmitoyl-CoA → (2E)-Hexadecenoyl-CoA + H2O2 | cytosol | 1.3.3.6 | psyt:DSAG12_01122 | -

Genes: ctc:CTC_01387, fnu:FN1424, psyt:DSAG12_01122, acac:EYQ97_00785, nth:Nther_1881, cdf:CD630_10540